Path2Models BMID000000140677: Zeatin biosynthesis
Organism: Nostoc azollae (strain 0708)
1 reaction and 1 gene.
The model assigns no subsystems; reactions are grouped by the KEGG pathway of their KEGG reaction, so a group may be only a fragment of its pathway. Arrows are two-way because the pipeline did not curate directions.

- Dimethylallyl diphosphate + polynucleotide ⇌ diphosphate(3-) + tRNA containing 6-isopentenyladenosine in the intracellular. delta2-isopentenyl-diphosphate:tRNA isopentenyltransferase (EC 2.5.1.75, 2.5.1.8), encoded by Aazo_2815. KEGG R01122.